SRR9220400.asm1 (Gibbons-Lab/2021_microbiome_course_data): PEP-dependent transporter
Organism: an organism or community that the file does not name
5 reactions and 12 genes.
The model file names no subsystems; reactions are grouped by the subsystem or pathway that their identifiers have in BiGG, VMH, KEGG or MetaCyc, so a group may be only a fragment of its pathway.

- Cellobiose [extracellular space] + 2 H+ [cytosol] + Phosphoenolpyruvate [cytosol] → Cellobiose 6 phosphate C12H21O14P [cytosol] + Pyruvate [cytosol]. CELLBpts_2, encoded by k141_130_126 or (k141_130_126 and k141_130_127) or (k141_130_125 and k141_130_126 and k141_130_127).
- Diacetylchitobiose [extracellular space] + Phosphoenolpyruvate [cytosol] → Diacetylchitobiose-6-phosphate [cytosol] + Pyruvate [cytosol]. DACHpts, encoded by k141_130_125 and k141_130_126.
- Alpha D-glucose [extracellular space] + Phosphoenolpyruvate [cytosol] → Alpha-D-glucose 6 phosphate [cytosol] + Pyruvate [cytosol]. GLCADpts, encoded by k141_139_49 or k141_39_19 or (k141_115_82 and k141_130_10) or (k141_115_82 and k141_39_19).
- Phosphoenolpyruvate [cytosol] + D-Sorbitol [extracellular space] → Pyruvate [cytosol] + D-Sorbitol 6-phosphate [cytosol]. D-sorbitol transport via PEP:Pyr PTS, encoded by k141_115_83 or (k141_108_299 and k141_108_300) or (k141_108_299 and k141_108_300 and k141_108_301). MetaNetX MNXR104290.
- Phosphoenolpyruvate [cytosol] + Tagatose [extracellular space] → Pyruvate [cytosol] + D-Tagatose 6-phosphate [cytosol]. TGTpts, encoded by k141_103_100.